A KEGG organism pathway
Organism: Actinoalloteichus hoggarensis (Prokaryotes > Bacteria > Actinomycetota > Actinoalloteichus) (part 1 of 2)
Genes are placed on KEGG's reference pathway by orthology. The organism may not use every step.

Reaction sequence 1
Step 1: Cob(II)yrinate a,c diamide => Adenosyl cobyrinate a,c diamide. 2 ATP + 2 Cob(II)yrinate a,c diamide + [Reduced NADPH---hemoprotein reductase] <=> 2 Triphosphate + 2 Adenosyl cobyrinate a,c diamide + [Oxidized NADPH---hemoprotein reductase] (R12184, EC 2.5.1.17). Catalysed by cob(I)alamin adenosyltransferase: AHOG_06810.
Step 2: Adenosyl cobyrinate a,c diamide => Adenosyl cobyrinate hexaamide. Adenosyl cobyrinate a,c diamide + 4 L-Glutamine + 4 ATP + 4 H2O <=> Adenosyl cobyrinate hexaamide + 4 L-Glutamate + 4 Orthophosphate + 4 ADP (R05225, EC 6.3.5.10). Catalysed by adenosylcobyric acid synthase: cobQ (AHOG_08515).
Step 3: Adenosyl cobyrinate hexaamide => Adenosyl cobinamide. ATP + Adenosyl cobyrinate hexaamide + (R)-1-Aminopropan-2-ol <=> ADP + Orthophosphate + Adenosyl cobinamide (R07302, EC 6.3.1.10). Catalysed by adenosylcobinamide-phosphate synthase: AHOG_23225.
Step 4: Adenosyl cobinamide => Adenosyl cobinamide phosphate. Adenosyl cobinamide + ATP <=> Adenosyl cobinamide phosphate + ADP (R05221, EC 2.7.1.156). Catalysed by adenosylcobinamide kinase / adenosylcobinamide-phosphate guanylyltransferase: cobU (AHOG_22960). Alternatively: Adenosyl cobinamide + GTP <=> Adenosyl cobinamide phosphate + GDP (R06558, EC 2.7.1.156). Catalysed by adenosylcobinamide kinase / adenosylcobinamide-phosphate guanylyltransferase: cobU.
* Alternative to steps 3-4: Adenosyl cobyrinate hexaamide => Adenosyl cobinamide phosphate. Adenosyl cobyrinate hexaamide + D-1-Aminopropan-2-ol O-phosphate + ATP <=> Adenosyl cobinamide phosphate + ADP + Orthophosphate (R06529, EC 6.3.1.10). Catalysed by adenosylcobinamide-phosphate synthase: AHOG_23225.
Step 5: Adenosyl cobinamide phosphate => Adenosine-GDP-cobinamide. Adenosyl cobinamide phosphate + GTP <=> Adenosine-GDP-cobinamide + Diphosphate (R05222, EC 2.7.7.62). Catalysed by adenosylcobinamide kinase / adenosylcobinamide-phosphate guanylyltransferase: cobU.
Step 6: New starting compound: Dimethylbenzimidazole => N1-(5-Phospho-alpha-D-ribosyl)-5,6-dimethylbenzimidazole. Nicotinate D-ribonucleotide + Dimethylbenzimidazole <=> Nicotinate + N1-(5-Phospho-alpha-D-ribosyl)-5,6-dimethylbenzimidazole + H+ (R04148, EC 2.4.2.21). Catalysed by nicotinate-nucleotide--dimethylbenzimidazole phosphoribosyltransferase: cobT (AHOG_22965).
Step 7: N1-(5-Phospho-alpha-D-ribosyl)-5,6-dimethylbenzimidazole => alpha-Ribazole. N1-(5-Phospho-alpha-D-ribosyl)-5,6-dimethylbenzimidazole + H2O <=> alpha-Ribazole + Orthophosphate (R04594, EC 3.1.3.73). Catalysed by ribonuclease H / adenosylcobalamin/alpha-ribazole phosphatase: pspA4 (AHOG_23200).
Step 8: Adenosine-GDP-cobinamide + alpha-Ribazole => Cobamide coenzyme. Cobamide coenzyme + GMP <=> Adenosine-GDP-cobinamide + alpha-Ribazole (R05223, EC 2.7.8.26). Catalysed by adenosylcobinamide-GDP ribazoletransferase: cobS (AHOG_22970).

Reaction sequence 2
Step 1: L-Glutamyl-tRNA(Glu) => (S)-4-Amino-5-oxopentanoate. L-Glutamyl-tRNA(Glu) + NADPH + H+ <=> (S)-4-Amino-5-oxopentanoate + tRNA(Glu) + NADP+ (R04109, EC 1.2.1.70). Catalysed by glutamyl-tRNA reductase: hemA (AHOG_02270).
Step 2: (S)-4-Amino-5-oxopentanoate => 5-Aminolevulinate. 5-Aminolevulinate <=> (S)-4-Amino-5-oxopentanoate (R02272, EC 5.4.3.8). Catalysed by glutamate-1-semialdehyde 2,1-aminomutase: hemL2 (AHOG_02315), kanB (AHOG_05370), kat (AHOG_26530).
Step 3: 5-Aminolevulinate => Porphobilinogen. 2 5-Aminolevulinate <=> Porphobilinogen + 2 H2O (R00036, EC 4.2.1.24). Catalysed by porphobilinogen synthase: hemB (AHOG_02285).
Step 4: Porphobilinogen => Hydroxymethylbilane. 4 Porphobilinogen + H2O <=> Hydroxymethylbilane + 4 Ammonia (R00084, EC 2.5.1.61). Catalysed by hydroxymethylbilane synthase: hemC (AHOG_02275).
Step 5: Hydroxymethylbilane => Uroporphyrinogen III. Hydroxymethylbilane <=> Uroporphyrinogen III + H2O (R03165, EC 4.2.1.75). Catalysed by uroporphyrinogen-III synthase: AHOG_04615, AHOG_08780; uroporphyrinogen III methyltransferase / synthase: cysG1 (AHOG_02280).
Step 6: Uroporphyrinogen III => Coproporphyrinogen III. Uroporphyrinogen III <=> Coproporphyrinogen III + 4 CO2 (R03197, EC 4.1.1.37). Catalysed by uroporphyrinogen decarboxylase: hemE (AHOG_21600).
Step 7: Coproporphyrinogen III => Coproporphyrin III. Coproporphyrinogen III + 3 Oxygen <=> Coproporphyrin III + 3 Hydrogen peroxide (R04178, EC 1.3.3.15). Catalysed by protoporphyrinogen/coproporphyrinogen III oxidase: hemY (AHOG_21595).
Step 8: Coproporphyrin III => Fe-coproporphyrin III. Fe-coproporphyrin III + 2 H+ <=> Coproporphyrin III + Fe2+ (R11329, EC 4.99.1.9). Catalysed by protoporphyrin/coproporphyrin ferrochelatase: hemH (AHOG_10875).
Step 9: Fe-coproporphyrin III => Heme. Fe-coproporphyrin III + 2 Hydrogen peroxide <=> Heme + 2 CO2 + 4 H2O (R11522, EC 1.3.98.5). Catalysed by hydrogen peroxide-dependent heme synthase: AHOG_21590.

Reaction sequence 3
Step 1: L-Glutamyl-tRNA(Glu) => (S)-4-Amino-5-oxopentanoate. Reaction R04109 (hemA), as in step 1 of reaction sequence 2.
Step 2: (S)-4-Amino-5-oxopentanoate => 5-Aminolevulinate. Reaction R02272 (hemL2, kanB, kat), as in step 2 of reaction sequence 2.
Step 3: 5-Aminolevulinate => Porphobilinogen. Reaction R00036 (hemB), as in step 3 of reaction sequence 2.
Step 4: Porphobilinogen => Hydroxymethylbilane. Reaction R00084 (hemC), as in step 4 of reaction sequence 2.
Step 5: Hydroxymethylbilane => Uroporphyrinogen III. Reaction R03165 (AHOG_04615, AHOG_08780, cysG1), as in step 5 of reaction sequence 2.
Step 6: Uroporphyrinogen III => Precorrin 2. 2 S-Adenosyl-L-methionine + Uroporphyrinogen III <=> 2 S-Adenosyl-L-homocysteine + Precorrin 2 (R03194, EC 2.1.1.107). Catalysed by uroporphyrin-III C-methyltransferase / precorrin-2 dehydrogenase / sirohydrochlorin ferrochelatase: cysG2 (AHOG_08615); uroporphyrinogen III methyltransferase / synthase: cysG1.
Step 7: Precorrin 2 => Sirohydrochlorin. Precorrin 2 + NAD+ <=> Sirohydrochlorin + NADH + H+ (R03947, EC 1.3.1.76). Catalysed by uroporphyrin-III C-methyltransferase / precorrin-2 dehydrogenase / sirohydrochlorin ferrochelatase: cysG2.
Step 8: Sirohydrochlorin => Siroheme. Siroheme + 2 H+ <=> Fe2+ + Sirohydrochlorin (R02864, EC 4.99.1.4). Catalysed by uroporphyrin-III C-methyltransferase / precorrin-2 dehydrogenase / sirohydrochlorin ferrochelatase: cysG2.

Reaction sequence 4
Step 1: UMP <=> UDP. ATP + UMP <=> ADP + UDP (R00158, EC 2.7.4.22). Catalysed by uridylate kinase: pyrH (AHOG_08420).
Step 2: UDP <=> UTP. ATP + UDP <=> ADP + UTP (R00156, EC 2.7.4.6). Catalysed by nucleoside-diphosphate kinase: ndkA (AHOG_07630).
Step 3: UTP => CTP. ATP + UTP + Ammonia <=> ADP + Orthophosphate + CTP (R00571, EC 6.3.4.2). Catalysed by CTP synthase: pyrG (AHOG_18980). Alternatively: ATP + UTP + L-Glutamine + H2O <=> ADP + Orthophosphate + CTP + L-Glutamate (R00573, EC 6.3.4.2). Catalysed by CTP synthase: pyrG.
Step 4: CTP <=> CDP. ATP + CDP <=> ADP + CTP (R00570, EC 2.7.4.6). Catalysed by nucleoside-diphosphate kinase: ndkA.

Reaction sequence 5
Step 1: L-Aspartate => Iminoaspartate. L-Aspartate + Oxygen <=> Iminoaspartate + Hydrogen peroxide (R00481, EC 1.4.3.16). Catalysed by L-aspartate oxidase: nadB (AHOG_09195).
Step 2: Iminoaspartate => Quinolinate. Quinolinate + 2 H2O + Orthophosphate <=> Iminoaspartate + Glycerone phosphate (R04292, EC 2.5.1.72). Catalysed by quinolinate synthase: nadA (AHOG_09190).
Step 3: Quinolinate => Nicotinate D-ribonucleotide. Nicotinate D-ribonucleotide + Diphosphate + CO2 <=> Quinolinate + 5-Phospho-alpha-D-ribose 1-diphosphate (R03348, EC 2.4.2.19). Catalysed by nicotinate-nucleotide pyrophosphorylase (carboxylating): nadC (AHOG_09200).
Step 4: Nicotinate D-ribonucleotide => Deamino-NAD+. ATP + Nicotinate D-ribonucleotide <=> Diphosphate + Deamino-NAD+ (R03005, EC 2.7.7.18). Catalysed by nicotinate-nucleotide adenylyltransferase: nadD (AHOG_07735).
Step 5: Deamino-NAD+ => NAD+. ATP + Deamino-NAD+ + L-Glutamine + H2O <=> AMP + Diphosphate + NAD+ + L-Glutamate (R00257, EC 6.3.5.1). Catalysed by NAD+ synthase (glutamine-hydrolysing): nadE (AHOG_23100).

Reaction sequence 6
Step 1: L-Valine <=> 3-Methyl-2-oxobutanoic acid. L-Valine + 2-Oxoglutarate <=> 3-Methyl-2-oxobutanoic acid + L-Glutamate (R01214, EC 2.6.1.42). Catalysed by branched-chain amino acid aminotransferase: ilvE (AHOG_22975).
Step 2: 3-Methyl-2-oxobutanoic acid => 2-Dehydropantoate. 5,10-Methylenetetrahydrofolate + 3-Methyl-2-oxobutanoic acid + H2O <=> Tetrahydrofolate + 2-Dehydropantoate (R01226, EC 2.1.2.11). Catalysed by 3-methyl-2-oxobutanoate hydroxymethyltransferase: panB (AHOG_23110).
Step 3: 2-Dehydropantoate => (R)-Pantoate. (R)-Pantoate + NADP+ <=> 2-Dehydropantoate + NADPH + H+ (R02472, EC 1.1.1.169). Catalysed by 2-dehydropantoate 2-reductase: panE (AHOG_07070).
Step 4: New starting compound: L-Aspartate => beta-Alanine. L-Aspartate <=> beta-Alanine + CO2 (R00489, EC 4.1.1.11). Catalysed by aspartate 1-decarboxylase: panD (AHOG_01595).
Step 5: (R)-Pantoate + beta-Alanine => Pantothenate. ATP + (R)-Pantoate + beta-Alanine <=> AMP + Diphosphate + Pantothenate (R02473, EC 6.3.2.1). Catalysed by pantoate--beta-alanine ligase: panC (AHOG_01590).

Reaction sequence 7
Step 1: Pantothenate => D-4'-Phosphopantothenate. ATP + Pantothenate <=> ADP + D-4'-Phosphopantothenate (R03018, EC 2.7.1.33). Catalysed by type I pantothenate kinase: coaA (AHOG_27985); type III pantothenate kinase: coaX (AHOG_01600).
Step 2: D-4'-Phosphopantothenate => (R)-4'-Phosphopantothenoyl-L-cysteine. CTP + D-4'-Phosphopantothenate + L-Cysteine <=> CMP + Diphosphate + (R)-4'-Phosphopantothenoyl-L-cysteine (R04231, EC 6.3.2.5). Catalysed by phosphopantothenoylcysteine decarboxylase / phosphopantothenate---cysteine ligase: coaBC (AHOG_11535).
Step 3: (R)-4'-Phosphopantothenoyl-L-cysteine => Pantetheine 4'-phosphate. (R)-4'-Phosphopantothenoyl-L-cysteine <=> Pantetheine 4'-phosphate + CO2 (R03269, EC 4.1.1.36). Catalysed by phosphopantothenoylcysteine decarboxylase / phosphopantothenate---cysteine ligase: coaBC.
Step 4: Pantetheine 4'-phosphate => Dephospho-CoA. ATP + Pantetheine 4'-phosphate <=> Diphosphate + Dephospho-CoA (R03035, EC 2.7.7.3). Catalysed by pantetheine-phosphate adenylyltransferase: coaD (AHOG_23525).
Step 5: Dephospho-CoA => CoA. ATP + Dephospho-CoA <=> ADP + CoA (R00130, EC 2.7.1.24). Catalysed by dephospho-CoA kinase: coaE (AHOG_10015).

Reaction sequence 8
Step 1: Pimeloyl-[acyl-carrier protein] => 8-Amino-7-oxononanoate. Pimeloyl-[acyl-carrier protein] + L-Alanine <=> 8-Amino-7-oxononanoate + Acyl-carrier protein + CO2 (R10124, EC 2.3.1.47). Catalysed by 8-amino-7-oxononanoate synthase: bioF1 (AHOG_08600).
Step 2: New starting compound: Pimeloyl-CoA => 8-Amino-7-oxononanoate. Pimeloyl-CoA + L-Alanine <=> 8-Amino-7-oxononanoate + CoA + CO2 (R03210, EC 2.3.1.47). Catalysed by 8-amino-7-oxononanoate synthase: bioF1.
Step 3: 8-Amino-7-oxononanoate => 7,8-Diaminononanoate. S-Adenosyl-L-methionine + 8-Amino-7-oxononanoate <=> S-Adenosyl-4-methylthio-2-oxobutanoate + 7,8-Diaminononanoate (R03231, EC 2.6.1.62). Catalysed by adenosylmethionine---8-amino-7-oxononanoate aminotransferase: bioA (AHOG_09155).
Step 4: 7,8-Diaminononanoate => Dethiobiotin. ATP + 7,8-Diaminononanoate + CO2 <=> ADP + Orthophosphate + Dethiobiotin (R03182, EC 6.3.3.3). Catalysed by dethiobiotin synthetase: bioD (AHOG_09160).
Step 5: Dethiobiotin => Biotin. Dethiobiotin + Sulfur donor + 2 S-Adenosyl-L-methionine + 2 e- + 2 H+ <=> Biotin + 2 L-Methionine + 2 5'-Deoxyadenosine (R01078, EC 2.8.1.6). Catalysed by biotin synthase: bioB (AHOG_09170).

Reaction sequence 9
Step 1: IMP => N6-(1,2-Dicarboxyethyl)-AMP. GTP + IMP + L-Aspartate <=> GDP + Orthophosphate + N6-(1,2-Dicarboxyethyl)-AMP (R01135, EC 6.3.4.4). Catalysed by adenylosuccinate synthase: purA (AHOG_27135).
Step 2: N6-(1,2-Dicarboxyethyl)-AMP => AMP. N6-(1,2-Dicarboxyethyl)-AMP <=> Fumarate + AMP (R01083, EC 4.3.2.2). Catalysed by adenylosuccinate lyase: purB (AHOG_27055).
Step 3: AMP => ADP. ATP + AMP <=> 2 ADP (R00127, EC 2.7.4.3). Catalysed by adenylate kinase: adk (AHOG_02955).
Step 4: ADP => ATP. ATP + NDP <=> ADP + Nucleoside triphosphate (R00331, EC 2.7.4.6). Catalysed by nucleoside-diphosphate kinase: ndkA.

Reaction sequence 10
Step 1: Octanoyl-[acp] => [Lipoyl-carrier protein E2]-N6-octanoyl-L-lysine. Octanoyl-[acp] + Lipoyl-carrier protein E2 <=> [Lipoyl-carrier protein E2]-N6-octanoyl-L-lysine + Acyl-carrier protein (R12427, EC 2.3.1.181). Catalysed by lipoyl(octanoyl) transferase: lipB (AHOG_23015).
Step 2: [Lipoyl-carrier protein E2]-N6-octanoyl-L-lysine => Enzyme N6-(dihydrolipoyl)lysine. [Lipoyl-carrier protein E2]-N6-octanoyl-L-lysine + [Fe-S] cluster scaffold protein carrying a [4Fe-4S]2+ cluster + 2 S-Adenosyl-L-methionine + 2 Reduced [2Fe-2S] ferredoxin + 8 H+ <=> Enzyme N6-(dihydrolipoyl)lysine + [Fe-S] cluster scaffold protein + 2 Hydrogen sulfide + 4 Fe2+ + 2 L-Methionine + 2 5'-Deoxyadenosine + 2 Oxidized [2Fe-2S] ferredoxin (R12423, EC 2.8.1.8). Catalysed by lipoyl synthase: lipA (AHOG_23030).
Step 3: From the substrate of step 1: Octanoyl-[acp] => [Glycine cleavage system H]-N6-octanoyl-L-lysine. Octanoyl-[acp] + Glycine cleavage system H <=> [Glycine cleavage system H]-N6-octanoyl-L-lysine + Acyl-carrier protein (R12428, EC 2.3.1.181). Catalysed by lipoyl(octanoyl) transferase: lipB.
Step 4: [Glycine cleavage system H]-N6-octanoyl-L-lysine => Dihydrolipoylprotein. [Glycine cleavage system H]-N6-octanoyl-L-lysine + [Fe-S] cluster scaffold protein carrying a [4Fe-4S]2+ cluster + 2 S-Adenosyl-L-methionine + 2 Reduced [2Fe-2S] ferredoxin + 8 H+ <=> Dihydrolipoylprotein + [Fe-S] cluster scaffold protein + 2 Hydrogen sulfide + 4 Fe2+ + 2 L-Methionine + 2 5'-Deoxyadenosine + 2 Oxidized [2Fe-2S] ferredoxin (R12424, EC 2.8.1.8). Catalysed by lipoyl synthase: lipA.

Reaction sequence 11 (genes listed for only part of it)
Step 1: L-Glutamate => L-Glutamyl-tRNA(Glu). tRNA(Glu) + L-Glutamate + ATP <=> L-Glutamyl-tRNA(Glu) + Diphosphate + AMP (R05578, EC 6.1.1.17). Catalysed by glutamyl-tRNA synthetase: gltX (AHOG_23770).
Step 2: L-Glutamyl-tRNA(Glu) => (S)-4-Amino-5-oxopentanoate. Reaction R04109 (hemA), as in step 1 of reaction sequence 2.
Step 3: (S)-4-Amino-5-oxopentanoate => 5-Aminolevulinate. Reaction R02272 (hemL2, kanB, kat), as in step 2 of reaction sequence 2.
Step 4: 5-Aminolevulinate => Porphobilinogen. Reaction R00036 (hemB), as in step 3 of reaction sequence 2.
Step 5: Porphobilinogen => Hydroxymethylbilane. Reaction R00084 (hemC), as in step 4 of reaction sequence 2.
Step 6: Hydroxymethylbilane => Uroporphyrinogen III. Reaction R03165 (AHOG_04615, AHOG_08780, cysG1), as in step 5 of reaction sequence 2.
Step 7: Uroporphyrinogen III => Coproporphyrinogen III. Reaction R03197 (hemE), as in step 6 of reaction sequence 2.
Step 8: Coproporphyrinogen III => Protoporphyrinogen IX. Reaction R03220 or R06895. No gene is listed for this step.
Step 9: Protoporphyrinogen IX => Protoporphyrin. Protoporphyrinogen IX + 3 Oxygen <=> Protoporphyrin + 3 Hydrogen peroxide (R03222, EC 1.3.3.4). Catalysed by protoporphyrinogen/coproporphyrinogen III oxidase: hemY.
Step 10: Protoporphyrin => Heme. Protoporphyrin + Fe2+ <=> Heme + 2 H+ (R00310, EC 4.98.1.1). Catalysed by protoporphyrin/coproporphyrin ferrochelatase: hemH.

Reaction sequence 12
Step 1: L-Glutamine => Carbamoyl phosphate. 2 ATP + L-Glutamine + HCO3- + H2O <=> 2 ADP + Orthophosphate + L-Glutamate + Carbamoyl phosphate (R00575, EC 6.3.5.5). Catalysed by carbamoyl-phosphate synthase large subunit: carB2 (AHOG_11510); carbamoyl-phosphate synthase small subunit: carA2 (AHOG_11505).
Step 2: Carbamoyl phosphate => N-Carbamoyl-L-aspartate. Carbamoyl phosphate + L-Aspartate <=> Orthophosphate + N-Carbamoyl-L-aspartate (R01397, EC 2.1.3.2). Catalysed by aspartate carbamoyltransferase catalytic subunit: pyrB (AHOG_11490).
Step 3: N-Carbamoyl-L-aspartate => (S)-Dihydroorotate. (S)-Dihydroorotate + H2O <=> N-Carbamoyl-L-aspartate (R01993, EC 3.5.2.3). Catalysed by dihydroorotase: pyrC1 (AHOG_11495), pyrC2 (AHOG_21925).
Step 4: (S)-Dihydroorotate => Orotate. (S)-Dihydroorotate + Quinone <=> Orotate + Hydroquinone (R01868, EC 1.3.5.2). Catalysed by dihydroorotate dehydrogenase: pyrD2 (AHOG_26375). Alternatively: (S)-Dihydroorotate + NAD+ <=> Orotate + H+ + NADH (R01869, EC 1.3.1.14). Catalysed by dihydroorotate dehydrogenase electron transfer subunit: pyrK (AHOG_21920); dihydroorotate dehydrogenase (NAD+) catalytic subunit: pyrD1 (AHOG_21895).
Step 5: Orotate + 5-Phospho-alpha-D-ribose 1-diphosphate => Orotidine 5'-phosphate. Orotidine 5'-phosphate + Diphosphate <=> Orotate + 5-Phospho-alpha-D-ribose 1-diphosphate (R01870, EC 2.4.2.10). Catalysed by orotate phosphoribosyltransferase: pyrE (AHOG_27200).
Step 6: Orotidine 5'-phosphate => UMP. Orotidine 5'-phosphate <=> UMP + CO2 (R00965, EC 4.1.1.23). Catalysed by orotidine-5'-phosphate decarboxylase: AHOG_11515.

Reaction sequence 13 (genes listed for only part of it)
Step 1: Chorismate <=> Isochorismate (R01717, EC 5.4.4.2). Catalysed by menaquinone-specific isochorismate synthase: entC (AHOG_02445).
Step 2: Isochorismate => 2-Succinyl-5-enolpyruvyl-6-hydroxy-3-cyclohexene-1-carboxylate. Isochorismate + 2-Oxoglutarate <=> 2-Succinyl-5-enolpyruvyl-6-hydroxy-3-cyclohexene-1-carboxylate + CO2 (R08165, EC 2.2.1.9). Catalysed by 2-succinyl-5-enolpyruvyl-6-hydroxy-3-cyclohexene-1-carboxylate synthase: menD (AHOG_02440).
Step 3: 2-Succinyl-5-enolpyruvyl-6-hydroxy-3-cyclohexene-1-carboxylate => (1R,6R)-6-Hydroxy-2-succinylcyclohexa-2,4-diene-1-carboxylate. Reaction R08166. No gene is listed for this step.
Step 4: (1R,6R)-6-Hydroxy-2-succinylcyclohexa-2,4-diene-1-carboxylate => 2-Succinylbenzoate. 2-Succinylbenzoate + H2O <=> (1R,6R)-6-Hydroxy-2-succinylcyclohexa-2,4-diene-1-carboxylate (R04031, EC 4.2.1.113). Catalysed by o-succinylbenzoate synthase: AHOG_20615.
Step 5: 2-Succinylbenzoate => 2-Succinylbenzoyl-CoA. ATP + 2-Succinylbenzoate + CoA <=> AMP + Diphosphate + 2-Succinylbenzoyl-CoA (R04030, EC 6.2.1.26). Catalysed by o-succinylbenzoate---CoA ligase: menE (AHOG_02430).
Step 6: 2-Succinylbenzoyl-CoA => 1,4-Dihydroxy-2-naphthoyl-CoA. 2-Succinylbenzoyl-CoA <=> 1,4-Dihydroxy-2-naphthoyl-CoA + H2O (R07263, EC 4.1.3.36). Catalysed by naphthoate synthase: menB (AHOG_02435).
Step 7: 1,4-Dihydroxy-2-naphthoyl-CoA => 1,4-Dihydroxy-2-naphthoate. Reaction R07262. No gene is listed for this step.
Step 8: 1,4-Dihydroxy-2-naphthoate + all-trans-Polyprenyl diphosphate => Demethylmenaquinol. all-trans-Polyprenyl diphosphate + 1,4-Dihydroxy-2-naphthoate <=> Demethylmenaquinol + Diphosphate + CO2 (R10757, EC 2.5.1.74). Catalysed by 1,4-dihydroxy-2-naphthoate polyprenyltransferase: menA1 (AHOG_02425), menA2 (AHOG_12010).
Step 9: Demethylmenaquinol => Menaquinol. Demethylmenaquinol + S-Adenosyl-L-methionine <=> Menaquinol + S-Adenosyl-L-homocysteine (R09736, EC 2.1.1.163). Catalysed by demethylmenaquinone methyltransferase / 2-methoxy-6-polyprenyl-1,4-benzoquinol methylase: ubiE1 (AHOG_02495).

Reaction sequence 14 (genes listed for only part of it)
Step 1: GTP => 2,5-Diamino-6-(5-phospho-D-ribosylamino)pyrimidin-4(3H)-one. GTP + 4 H2O <=> Formate + 2,5-Diamino-6-(5-phospho-D-ribosylamino)pyrimidin-4(3H)-one + 2 Orthophosphate (R00425, EC 3.5.4.25). Catalysed by 3,4-dihydroxy 2-butanone 4-phosphate synthase / GTP cyclohydrolase II: ribBA (AHOG_11615).
Step 2: 2,5-Diamino-6-(5-phospho-D-ribosylamino)pyrimidin-4(3H)-one => 5-Amino-6-(5'-phosphoribosylamino)uracil. Reaction R03459. No gene is listed for this step.
Step 3: 5-Amino-6-(5'-phosphoribosylamino)uracil => 5-Amino-6-(5'-phospho-D-ribitylamino)uracil. Reaction R03458. No gene is listed for this step.
Step 4: 5-Amino-6-(5'-phospho-D-ribitylamino)uracil => 5-Amino-6-(1-D-ribitylamino)uracil. Reaction R07280. No gene is listed for this step.
Step 5: New starting compound: D-Ribulose 5-phosphate => L-3,4-Dihydroxybutan-2-one 4-phosphate. D-Ribulose 5-phosphate <=> L-3,4-Dihydroxybutan-2-one 4-phosphate + Formate (R07281, EC 4.1.99.12). Catalysed by 3,4-dihydroxy 2-butanone 4-phosphate synthase / GTP cyclohydrolase II: ribBA.
Step 6: 5-Amino-6-(1-D-ribitylamino)uracil + L-3,4-Dihydroxybutan-2-one 4-phosphate => 6,7-Dimethyl-8-(D-ribityl)lumazine. 5-Amino-6-(1-D-ribitylamino)uracil + L-3,4-Dihydroxybutan-2-one 4-phosphate <=> 6,7-Dimethyl-8-(D-ribityl)lumazine + 2 H2O + Orthophosphate (R04457, EC 2.5.1.78). Catalysed by 6,7-dimethyl-8-ribityllumazine synthase: ribH (AHOG_11620).

Name of this pathway: Biosynthesis of cofactors - Actinoalloteichus hoggarensis
KEGG pathway ahg01240
Class: Pathway map
